One subsystem of iMF721 4 April 2014 (combogenomics/SyntheticMicrobialLoop), a genome-scale metabolic model of an organism or community that the file does not name: 9 reactions and 9 genes.
The model file names no subsystems; reactions are grouped by the subsystem or pathway that their identifiers have in BiGG, VMH, KEGG or MetaCyc, so a group may be only a fragment of its pathway.

1. D-erythrose 4-phosphate:NAD+ oxidoreductase, EC 1.2.1.72
   H2O + NAD + D-Erythrose4-phosphate ⇌ NADH + 2 H+ + 4-Phosphoerythronate  (cytosol)
   Genes: (PSHAb0182 and PSHAa0594) or (PSHAa1368)

2. 4-phospho-D-erythronate:NAD+ 2-oxidoreductase, EC 1.1.1.290
   NAD + 4-Phosphoerythronate ⇌ NADH + H+ + 2-Oxo-3-hydroxy-4-phosphobutanoate  (cytosol)
   Genes: PSHAa2079

3. O-Phospho-4-hydroxy-L-threonine:2-oxoglutarate aminotransferase, EC 2.6.1.52
   2-Oxoglutarate + 4-(Phosphonooxy)-threonine ⇌ L-Glutamate + 2-Oxo-3-hydroxy-4-phosphobutanoate  (cytosol)
   Genes: PSHAa1422

4. O-Phospho-4-hydroxy-L-threonine phospho-lyase (adding water), EC 4.2.3.1
   H2O + 4-(Phosphonooxy)-threonine → Phosphate_HO4P + H+ + 4-Hydroxy-L-threonine  (cytosol)
   Genes: PSHAa2377

5. Pyridoxamine-5'-phosphate:oxygen oxidoreductase (deaminating), EC 1.4.3.5
   H2O + O2 + Pyridoxamine phosphate ⇌ NH3 + Pyridoxal phosphate + H2O2  (cytosol)
   Genes: PSHAa0658

6. Pyridoxine 5-phosphate:oxygen oxidoreductase (deaminating), EC 1.4.3.5
   O2 + Pyridoxine phosphate ⇌ Pyridoxal phosphate + H2O2  (cytosol)
   Genes: PSHAa0658

7. NAD-dependent threonine 4-phosphate dehydrogenase, EC 1.1.1.262
   NAD + 4-(Phosphonooxy)-threonine ⇌ NADH + H+ + 2-Amino-3-oxo-4-phosphonooxybutyrate  (cytosol)
   Genes: PSHAa2634

8. rxn05116
   H+ + 2-Amino-3-oxo-4-phosphonooxybutyrate → CO2 + 3-Amino-2-oxopropyl phosphate  (cytosol)
   Genes: none (spontaneous)

9. pyridoxine 5'-phosphate synthase, EC 2.6.99.2
   1-deoxy-D-xylulose5-phosphate + 3-Amino-2-oxopropyl phosphate → 2 H2O + Phosphate_HO4P + 2 H+ + Pyridoxine phosphate  (cytosol)
   Genes: PSHAa0735

Subsystem: Vitamin B6 metabolism